Automatically generated from KEGG database (SysBioChalmers/RAVEN): Dioxin degradation
Organism: an organism or community that the file does not name
33 reactions.

1. acetaldehyde:NAD+ oxidoreductase (CoA-acetylating), EC 1.2.1.10
   NAD + CoA + Acetaldehyde <=> NADH + Acetyl-CoA + H+

2. 4-hydroxy-2-oxopentanoate pyruvate-lyase (acetaldehyde-forming), EC 4.1.3.39
   Pyruvate + Acetaldehyde <=> 4-Hydroxy-2-oxovalerate

3. 4-hydroxy-2-oxopentanoate hydro-lyase (2-oxopent-4-enoate-forming), EC 4.2.1.80
   H2O + Oxopent-4-enoate <=> 4-Hydroxy-2-oxovalerate

4. rxn02948, EC 4.1.1.-
   H2O + 4-Oxalocrotonate <=> CO2 + 4-Hydroxy-2-oxovalerate

5. 1,1,1-trichloro-2,2-bis(4-chlorophenyl)ethane chloride-lyase, EC 4.5.1.1
   DDT <=> Cl- + DDE

6. rxn03772, EC 1.14.12.-
   NADH + O2 + H+ + DDE <=> NAD + C21859

7. R12025, EC 1.3.1.-
   NAD + C21859 <=> NADH + H+ + 1,1-Dichloro-2-(dihydroxy-4'-chlorophenyl)-2-(4'- chlorophenyl)ethylene

8. rxn03569, EC 1.13.11.-
   O2 + 1,1-Dichloro-2-(dihydroxy-4'-chlorophenyl)-2-(4'- chlorophenyl)ethylene <=> 6-Oxo-2-hydroxy-7-(4'-chlorophenyl)-3,8,8-trichloroocta-2E,4E,7E- trienoate

9. rxn06905, EC 3.7.1.-
   H2O + 6-Oxo-2-hydroxy-7-(4'-chlorophenyl)-3,8,8-trichloroocta-2E,4E,7E- trienoate <=> 2-(4'-Chlorophenyl)-3,3-dichloropropenoate + 2-Hydroxy-3-chloropenta-2,4-dienoate

10. rxn03771
   2-(4'-Chlorophenyl)-3,3-dichloropropenoate <=> 4-Chlorophenylacetate

11. biphenyl,NADH:oxygen oxidoreductase (2,3-hydroxylating), EC 1.14.12.18
   NADH + O2 + H+ + 4-Chlorobiphenyl <=> NAD + cis-2,3-Dihydro-2,3-dihydroxy-4'-chlorobiphenyl

12. cis-2,3-dihydro-2,3-dihydroxy-4'-chlorobiphenyl:NAD+ oxidoreductase, EC 1.3.1.56
   NAD + cis-2,3-Dihydro-2,3-dihydroxy-4'-chlorobiphenyl <=> NADH + H+ + 2,3-Dihydroxy-4'-chlorobiphenyl

13. 2,3-dihydroxy-4'-chlorobiphenyl:oxygen 1,2-oxidoreductase (decyclizing), EC 1.13.11.39
   O2 + 2,3-Dihydroxy-4'-chlorobiphenyl <=> 2-Hydroxy-6-oxo-6-(4'-chlorophenyl)-hexa-2,4-dienoate

14. 2-hydroxy-6-oxo-6-(4'-chlorophenyl)-hexa-2,4-dienoate benzoylhydrolase, EC 3.7.1.8
   H2O + 2-Hydroxy-6-oxo-6-(4'-chlorophenyl)-hexa-2,4-dienoate <=> Oxopent-4-enoate + 4-Chlorobenzoate

15. 4-oxalocrotonate carboxy-lyase, EC 4.1.1.77
   4-Oxalocrotonate <=> CO2 + Oxopent-4-enoate

16. 2,6-dioxo-6-phenylhexa-3-enoate benzoylhydrolase, EC 3.7.1.8
   H2O + 2,6-Dioxo-6-phenylhexa-3-enoate <=> Benzoate + Oxopent-4-enoate

17. 2-Hydroxy-6-oxo-6-(2-hydroxyphenyl)-hexa-2,4-dienoate, EC 3.7.1.-
   H2O + 2-Hydroxy-6-oxo-6-(2-hydroxyphenyl)-hexa-2,4-dienoate <=> Oxopent-4-enoate + SALC

18. 2-hydroxy-6-oxo-(2'-aminophenyl)-hexa-2,4-dienoate benzoylhydrolase, EC 3.7.1.13
   H2O + 2-Hydroxy-6-oxo-(2'-aminophenyl)-hexa-2,4-dienoate <=> Anthranilate + Oxopent-4-enoate

19. salicylate,NADH:oxygen oxidoreductase (1-hydroxylating, decarboxylating), EC 1.14.13.1
   NADH + O2 + H+ + SALC <=> H2O + NAD + CO2 + Catechol

20. 2-Hydroxy-6-oxo-6-(2-hydroxyphenoxy)-hexa-2,4-dienoate, EC 3.7.1.-
   H2O + 2-Hydroxy-6-oxo-6-(2-hydroxyphenoxy)-hexa-2,4-dienoate <=> Catechol + 2-Hydroxymuconate

21. 4-oxalocrotonate tautomerase, EC 5.3.2.6
   2-Hydroxymuconate <=> 4-Oxalocrotonate

22. rxn03574, EC 1.14.12.18
   NADPH + O2 + H+ + 4-Chlorobiphenyl <=> NADP + cis-2,3-Dihydro-2,3-dihydroxy-4'-chlorobiphenyl

23. biphenyl,NADH2:oxygen oxidoreductase (2,3-hydroxylating), EC 1.14.12.18
   NADH + O2 + H+ + Biphenyl <=> NAD + cis-2,3-Dihydro-2,3-dihydroxybiphenyl

24. cis-3-phenylcyclohexa-3,5-diene-1,2-diol:NAD+ oxidoreductase, EC 1.3.1.56
   NAD + cis-2,3-Dihydro-2,3-dihydroxybiphenyl <=> NADH + H+ + 3-Phenylcatechol

25. biphenyl-2,3-diol:oxygen 1,2-oxidoreductase (decyclizing), EC 1.13.11.39
   O2 + 3-Phenylcatechol <=> 2,6-Dioxo-6-phenylhexa-3-enoate

26. biphenyl,NADH:oxygen oxidoreductase (2,3-hydroxylating), EC 1.14.12.18
   NADPH + O2 + H+ + Biphenyl <=> NADP + cis-2,3-Dihydro-2,3-dihydroxybiphenyl

27. 9H-carbazole,NADH:oxygen oxidoreductase (2,3-hydroxylating), EC 1.14.12.22
   NADH + O2 + H+ + Carbazole <=> NAD + 2'-Aminobiphenyl-2,3-diol

28. rxn03715, EC 1.13.11.-
   O2 + 2'-Aminobiphenyl-2,3-diol <=> 2-Hydroxy-6-oxo-(2'-aminophenyl)-hexa-2,4-dienoate

29. 9H-carbazole,NADPH:oxygen oxidoreductase (2,3-hydroxylating), EC 1.14.12.22
   NADPH + O2 + H+ + Carbazole <=> NADP + 2'-Aminobiphenyl-2,3-diol

30. rxn03734, EC 1.14.12.-
   NADH + O2 + H+ + Dibenzofuran <=> NAD + 2,2',3-Trihydroxybiphenyl

31. rxn03711, EC 1.13.11.-
   O2 + 2,2',3-Trihydroxybiphenyl <=> 2-Hydroxy-6-oxo-6-(2-hydroxyphenyl)-hexa-2,4-dienoate

32. rxn03739, EC 1.14.12.-
   NADH + O2 + H+ + Dibenzo-p-dioxin <=> NAD + 2,2',3-Trihydroxydiphenylether

33. rxn03713, EC 1.13.11.-
   O2 + 2,2',3-Trihydroxydiphenylether <=> 2-Hydroxy-6-oxo-6-(2-hydroxyphenoxy)-hexa-2,4-dienoate